Gut microbiome atlas model msp_0362: Lysine degradation
Organism: Clostridium saudiense (metagenomic species pangenome msp_0362)
4 reactions.
The model file names no subsystems; reactions are grouped by the subsystem or pathway that their identifiers have in BiGG, VMH, KEGG or MetaCyc, so a group may be only a fragment of its pathway.

1. L-Lysine carboxy-lyase (rxn00322), EC 4.1.1.18
   L-Lysine + H+ → CO2 + Cadaverine  (cytosol)

2. 4-Trimethylammoniobutanal:NAD+ 1-oxidoreductase (rxn02350), EC 1.2.1.3, 1.2.1.47
   H2O + NAD + 4-Trimethylammoniobutanal → NADH + 2 H+ + gamma-butyrobetaine  (cytosol)

3. 5,10-Methylenetetrahydrofolate:glycine hydroxymethyltransferase (rxn02351), EC 2.1.2.1, 4.1.2.-
   Glycine + 4-Trimethylammoniobutanal ⇌ 3-Hydroxy-N6,N6,N6-trimethyl-L-lysine  (cytosol)

4. D-Lysine:2-oxocarboxylate aminotransferase (rxn11968), EC 2.6.1.21
   D-Lysine + 2-Oxo acid ⇌ H+ + 2-Oxo-6-aminocaproate + D-Amino acid  (cytosol)